34105.52 (emmamglass/Bacterial_Pathogens_GENRE_Database): Glycerophospholipid metabolism
Organism: Streptobacillus moniliformis
7 reactions and 7 genes.
The model file names no subsystems; reactions are grouped by the subsystem or pathway that their identifiers have in BiGG, VMH, KEGG or MetaCyc, so a group may be only a fragment of its pathway.
The model names genes by KEGG entries, such as lbj:LBJ_1632. These are probably homologs, not this organism's own genes.

- ps_BS + H+ ⇌ Phosphatidylethanolamine + CO2 in the cytosol. Phsophatidyl-L-serine carboxy-lyase (EC 4.1.1.65), encoded by lbj:LBJ_1632 or lwl:FHG68_12300.
- CTP + 1,2-diacyl-sn-glycerol 3-phosphate ⇌ CDP-diacylglycerol + PPi in the cytosol. CTP:phosphatidate cytidyltransferase (EC 2.7.7.41), encoded by smf:Smon_0592.
- Glycerol-3-phosphate + CDP-diacylglycerol ⇌ Phosphatidylglycerophosphate + CMP + H+ in the cytosol. CDPdiacylglycerol:sn-glycerol-3-phosphate 3-phosphatidyltransferase (EC 2.7.8.5), encoded by smf:Smon_0399.
- H2O + Phosphatidylglycerophosphate ⇌ Phosphate + Phosphatidylglycerol in the cytosol. Phosphatidylglycerophosphate phosphohydrolase (EC 3.1.3.27), encoded by leo:AMK43_02205.
- 2 Phosphatidylglycerol ⇌ Glycerol + Cardiolipin in the cytosol. cardiolipin synthase (EC 2.7.8.-), encoded by smf:Smon_1412.
- NAD + Glycerol-3-phosphate ⇌ NADH + H+ + Glycerone-phosphate in the cytosol. 1.1.1.8-RXN (EC 1.1.1.94), encoded by smf:Smon_0576.
- NADP + Glycerol-3-phosphate ⇌ NADPH + H+ + Glycerone-phosphate in the cytosol. Glycerol-3-Phosphate Dehydrogenase (Nad(P)+)-(Nadp) (EC 1.1.1.94), encoded by smf:Smon_0576.

Genes: smf:Smon_1412, lbj:LBJ_1632, lwl:FHG68_12300, smf:Smon_0592, smf:Smon_0399, leo:AMK43_02205, smf:Smon_0576